# Lysine biosynthesis - Streptococcus gallolyticus subsp. gallolyticus ATCC BAA-2069
KEGG pathway sgg00300
Organism: Streptococcus gallolyticus subsp. gallolyticus ATCC BAA-2069 (Prokaryotes > Bacteria > Bacilli > Streptococcus)
Genes are placed on KEGG's reference pathway by orthology. The organism may not use every step.
Only part of this genome's gene assignments is listed here.
Class: Metabolism > Amino acid metabolism

## Lysine biosynthesis, succinyl-DAP pathway, aspartate => lysine (module M00016, partly present)
(1) L-Aspartate => 4-Phospho-L-aspartate. ATP + L-Aspartate <=> ADP + 4-Phospho-L-aspartate (R00480, EC 2.7.2.4). Catalysed by aspartate kinase: lysC (SGGBAA2069_c03190).
(2) 4-Phospho-L-aspartate => L-Aspartate 4-semialdehyde. Reaction R02291.
(3) L-Aspartate 4-semialdehyde => (2S,4S)-4-Hydroxy-2,3,4,5-tetrahydrodipicolinate. Reaction R10147.
(4) (2S,4S)-4-Hydroxy-2,3,4,5-tetrahydrodipicolinate => 2,3,4,5-Tetrahydrodipicolinate. 2,3,4,5-Tetrahydrodipicolinate + NAD+ + H2O <=> (2S,4S)-4-Hydroxy-2,3,4,5-tetrahydrodipicolinate + NADH + H+ (R04198, EC 1.17.1.8). Catalysed by 4-hydroxy-tetrahydrodipicolinate reductase: dapB (SGGBAA2069_c12940). Alternatively: 2,3,4,5-Tetrahydrodipicolinate + NADP+ + H2O <=> (2S,4S)-4-Hydroxy-2,3,4,5-tetrahydrodipicolinate + NADPH + H+ (R04199, EC 1.17.1.8). Catalysed by 4-hydroxy-tetrahydrodipicolinate reductase: dapB.
(5) 2,3,4,5-Tetrahydrodipicolinate => N-Succinyl-2-L-amino-6-oxoheptanedioate. Succinyl-CoA + 2,3,4,5-Tetrahydrodipicolinate + H2O <=> CoA + N-Succinyl-2-L-amino-6-oxoheptanedioate (R04365, EC 2.3.1.117). Catalysed by 2,3,4,5-tetrahydropyridine-2,6-dicarboxylate N-succinyltransferase: dapD (SGGBAA2069_c20930).
(6) N-Succinyl-2-L-amino-6-oxoheptanedioate <=> N-Succinyl-LL-2,6-diaminoheptanedioate. N-Succinyl-LL-2,6-diaminoheptanedioate + 2-Oxoglutarate <=> N-Succinyl-2-L-amino-6-oxoheptanedioate + L-Glutamate (R04475, EC 2.6.1.17). Catalysed by acetylornithine/N-succinyldiaminopimelate aminotransferase: argD (SGGBAA2069_c06370).
(7) N-Succinyl-LL-2,6-diaminoheptanedioate => LL-2,6-Diaminoheptanedioate. N-Succinyl-LL-2,6-diaminoheptanedioate + H2O <=> Succinate + LL-2,6-Diaminoheptanedioate (R02734, EC 3.5.1.18). Catalysed by succinyl-diaminopimelate desuccinylase: dapE (SGGBAA2069_c18030).
(8) LL-2,6-Diaminoheptanedioate <=> meso-2,6-Diaminoheptanedioate. Reaction R02735.
(9) meso-2,6-Diaminoheptanedioate => L-Lysine. meso-2,6-Diaminoheptanedioate <=> L-Lysine + CO2 (R00451, EC 4.1.1.20). Catalysed by diaminopimelate decarboxylase: lysA (SGGBAA2069_c17670).

## Lysine biosynthesis, acetyl-DAP pathway, aspartate => lysine (module M00525, partly present)
(1) L-Aspartate => 4-Phospho-L-aspartate. Reaction R00480 (lysC), as in step 1 of module M00016.
(2) 4-Phospho-L-aspartate => L-Aspartate 4-semialdehyde. Reaction R02291.
(3) L-Aspartate 4-semialdehyde => (2S,4S)-4-Hydroxy-2,3,4,5-tetrahydrodipicolinate. Reaction R10147.
(4) (2S,4S)-4-Hydroxy-2,3,4,5-tetrahydrodipicolinate => 2,3,4,5-Tetrahydrodipicolinate. Reaction R04198 (dapB), as in step 4 of module M00016. Alternatively: Reaction R04199 (dapB), as in step 4 of module M00016.
(5) 2,3,4,5-Tetrahydrodipicolinate => N-Acetyl-L-2-amino-6-oxopimelate. Reaction R04364.
(6) N-Acetyl-L-2-amino-6-oxopimelate => N6-Acetyl-LL-2,6-diaminoheptanedioate. N6-Acetyl-LL-2,6-diaminoheptanedioate + 2-Oxoglutarate <=> N-Acetyl-L-2-amino-6-oxopimelate + L-Glutamate (R04467, EC 2.6.1.-). Catalysed by aminotransferase: araT (SGGBAA2069_c00200).
(7) N6-Acetyl-LL-2,6-diaminoheptanedioate <=> LL-2,6-Diaminoheptanedioate. N6-Acetyl-LL-2,6-diaminoheptanedioate + H2O <=> Acetate + LL-2,6-Diaminoheptanedioate (R02733, EC 3.5.1.47). Catalysed by N-acetyldiaminopimelate deacetylase: hipO (SGGBAA2069_c20920).
(8) LL-2,6-Diaminoheptanedioate <=> meso-2,6-Diaminoheptanedioate. Reaction R02735.
(9) meso-2,6-Diaminoheptanedioate => L-Lysine. Reaction R00451 (lysA), as in step 9 of module M00016.

## Further reactions
* UDP-N-acetylmuramoyl-L-alanyl-gamma-D-glutamyl-meso-2,6-diaminopimelate => UDP-N-acetylmuramoyl-L-alanyl-D-glutamyl-6-carboxy-L-lysyl-D-alanyl-D-alanine. ATP + UDP-N-acetylmuramoyl-L-alanyl-gamma-D-glutamyl-meso-2,6-diaminopimelate + D-Alanyl-D-alanine <=> ADP + Orthophosphate + UDP-N-acetylmuramoyl-L-alanyl-D-glutamyl-6-carboxy-L-lysyl-D-alanyl-D-alanine (R04617, EC 6.3.2.10). Catalysed by UDP-N-acetylmuramoyl-tripeptide--D-alanyl-D-alanine ligase: murF (SGGBAA2069_c05980).
